Organism: Bos taurus
Category: Metabolic
Propagated by homology from PW038194

Summary:
A triglyceride (TG, triacylglycerol, TAG, or triacylglyceride) is an ester derived from glycerol and three fatty acids. Triglycerides are the main constituents of body fat in humans and other animals, as well as vegetable fat. They are also present in the blood to enable the bidirectional transference of adipose fat and blood glucose from the liver, and are a major component of human skin oils. (Wikipedia) De novo biosynthesis of triglycerides is also known as the phosphatidic acid pathway, and it is mainly associated with the liver and adipose tissue. All membrane-localized enzymes are coloured dark green in the image. First, dihydroxyacetone phosphate (or glycerone phosphate) from glycolysis is used by the cytosolic enzyme glycerol-3-phosphate dehydrogenase [NAD(+)] to synthesize sn-glycerol 3-phosphate. Second, the mitochondrial outer membrane enzyme glycerol-3-phosphate acyltransferase esterifies an acyl-group to the sn-1 position of sn-glycerol 3-phosphate to form 1-acyl-sn-glycerol 3-phosphate (lysophosphatidic acid or LPA). The next three steps are localized to the endoplasmic reticulum membrane. The enzyme 1-acyl-sn-glycerol-3-phosphate acyltransferase converts LPA into phosphatidic acid (1,2-diacyl-sn-glycerol 3-phosphate) by esterifying an acyl-group to the sn-2 position of the glycerol backbone. Next, magnesium-dependent phosphatidate phosphatase catalyzes the conversion of phosphatidic acid into diacylglycerol. Last, the enzyme diacylglycerol O-acyltransferase synthesizes triacylglycerol from diacylglycerol and a fatty acyl-CoA.

Proteins:
Glycerol-3-phosphate dehydrogenase [NAD(+)], cytoplasmic (GPD1, Q5EA88)

Metabolites:
Anteisopentacosanoyl-CoA; Coenzyme A; DG(8:0/19:0/0:0); Dihydroxyacetone phosphate; Glycerol 3-phosphate; Hydrogen Ion; LysoPA(8:0/0:0); NAD; NADH; Nonadecanoyl-CoA; Octanoyl-CoA; PA(8:0/19:0); Phosphate; TG(8:0/19:0/a-25:0); Water

Reactions among these elements:
1. Dihydroxyacetone phosphate + NADH => Glycerol 3-phosphate + NAD; catalysed by Glycerol-3-phosphate dehydrogenase [NAD(+)], cytoplasmic (GPD1)
2. Octanoyl-CoA + Glycerol 3-phosphate => Coenzyme A + LysoPA(8:0/0:0); catalysed by Glycerol-3-phosphate acyltransferase (GNPAT)
3. LysoPA(8:0/0:0) + Nonadecanoyl-CoA => Coenzyme A + PA(8:0/19:0); catalysed by 1-Acyl-sn-glycerol-3-phosphate acyltransferase (AGPAT1)
4. PA(8:0/19:0) + Water => DG(8:0/19:0/0:0) + Phosphate; catalysed by Phosphatidate phosphatase
5. DG(8:0/19:0/0:0) + Anteisopentacosanoyl-CoA => TG(8:0/19:0/a-25:0) + Coenzyme A; catalysed by Diacylglycerol O-acyltransferase

Pathway: De Novo Triacylglycerol Biosynthesis TG(8:0/19:0/a-25:0) (PW163720)